Path2Models BMID000000141666: Glucosinolate biosynthesis
Organism: Acetobacter pasteurianus IFO 3283-01-42C
4 reactions and 4 genes.
The model assigns no subsystems; reactions are grouped by the KEGG pathway of their KEGG reaction, so a group may be only a fragment of its pathway. Arrows are two-way because the pipeline did not curate directions.

- 4-methylthio-2-oxobutanoate + an L-amino acid ⇌ a 2-oxocarboxylate + L-methionine zwitterion in the intracellular. L-methionine:2-oxo-acid aminotransferase (EC 2.6.1.-, 2.6.1.88), encoded by MetaCyc_GI0T_629_MONOMER. KEGG R08618.
- 3-methyl-2-oxobutanoate + L-glutamate ⇌ L-valine zwitterion + 2-oxoglutarate in the intracellular. L-Valine:2-oxoglutarate aminotransferase (EC 2.6.1.42, 2.6.1.6), encoded by APA42C_19460 or APA42C_21420 or MetaCyc_GI0T_2144_MONOMER. KEGG R01214.
- 2-oxoglutarate + L-isoleucine zwitterion ⇌ (S)-3-methyl-2-oxovalerate + L-glutamate in the intracellular. L-Isoleucine:2-oxoglutarate aminotransferase (EC 2.6.1.42, 2.6.1.67), encoded by APA42C_19460 or APA42C_21420 or MetaCyc_GI0T_2144_MONOMER. KEGG R02199.
- 4-methyl-2-oxopentanoate + L-glutamate ⇌ L-leucine zwitterion + 2-oxoglutarate in the intracellular. L-Leucine:2-oxoglutarate aminotransferase (EC 2.6.1.42, 2.6.1.6, 2.6.1.67), encoded by APA42C_19460 or APA42C_21420 or MetaCyc_GI0T_2144_MONOMER. KEGG R01090.

Genes: APA42C_19460, APA42C_21420, MetaCyc_GI0T_2144_MONOMER, MetaCyc_GI0T_629_MONOMER